Phenylpropanoid biosynthesis in Pasteurella multocida
Subsystem of 747.973 (emmamglass/Bacterial_Pathogens_GENRE_Database), a genome-scale metabolic model of Pasteurella multocida. It holds 3 reactions and 3 genes.
The model file names no subsystems; reactions are grouped by the subsystem or pathway that their identifiers have in BiGG, VMH, KEGG or MetaCyc, so a group may be only a fragment of its pathway.
The model names genes by KEGG entries, such as now:GBF35_11770. These are probably homologs, not this organism's own genes.

1. Beta-D-Glucosyl-2-Coumarinate Glucohydrolase, EC 3.2.1.21
   beta-D-Glucosyl-2-coumarinate + H2O ⇌ 2-Coumarinate + beta-D-Glucose  (cytosol)
   Genes: now:GBF35_11770 or noa:BKM31_32915

2. phenylacrylic acid decarboxylase, EC 4.1.1.-
   4-Coumarate + H+ → 4-Vinylphenol + CO2  (cytosol)
   Genes: pdag:4362423_00704

3. rxn02415, EC 4.1.1.-
   Caffeate + H+ → 3,4-Dihydroxystyrene + CO2  (cytosol)
   Genes: pdag:4362423_00704

Genes: now:GBF35_11770, noa:BKM31_32915, pdag:4362423_00704